BU (cumbof/muODE): LNT-DEGRADATION
Organism: an organism or community that the file does not name
13 reactions and 17 genes.

1. ATP phosphohydrolase (disaccharide-importing) (rxn05598_c0), EC 7.5.2.2
   H2O [cytosol] + ATP [cytosol] + LACT [extracellular space] -> H+ [cytosol] + ADP [cytosol] + Phosphate [cytosol] + LACT [cytosol]
   Genes: CP102263_1_2379

2. Lactose galactohydrolase (rxn00816_c0), EC 3.2.1.23
   H2O + LACT -> D-Glucose + Galactose  (cytosol)
   Genes: CP102263_1_1001 or CP102263_1_1094 or CP102263_1_1223 or CP102263_1_1457 or CP102263_1_1976 or CP102263_1_2647 or CP102263_1_3436 or CP102263_1_3444 or CP102263_1_564 or CP102263_1_565 or CP102263_1_566 or CP102263_1_648 or CP102263_1_651 or CP102263_1_699 or CP102263_1_85 or CP102263_1_96
   KEGG R01100, R06114; MetaNetX MNXR101000

3. Lactose galactohydrolase (rxn15230_c0), EC 3.2.1.23
   H2O + LACT -> Galactose + ALPHA-D-GLUCOSE  (cytosol)
   Genes: CP102263_1_1001 or CP102263_1_1094 or CP102263_1_1223 or CP102263_1_1457 or CP102263_1_1976 or CP102263_1_2647 or CP102263_1_3436 or CP102263_1_3444 or CP102263_1_564 or CP102263_1_565 or CP102263_1_566 or CP102263_1_648 or CP102263_1_651 or CP102263_1_699 or CP102263_1_85 or CP102263_1_96

4. Lactose galactohydrolase (rxn15582_c0), EC 3.2.1.108
   H2O + LACT -> beta D-Galactose + ALPHA-D-GLUCOSE  (cytosol)
   Genes: CP102263_1_1001 or CP102263_1_2647 or CP102263_1_564 or CP102263_1_565 or CP102263_1_566 or CP102263_1_648 or CP102263_1_651 or CP102263_1_85 or CP102263_1_96

5. Lactase (rxn15588_c0), EC 3.2.1.108
   H2O + LACT -> beta-D-Glucose + beta D-Galactose  (cytosol)
   Genes: CP102263_1_1001 or CP102263_1_2647 or CP102263_1_564 or CP102263_1_565 or CP102263_1_566 or CP102263_1_648 or CP102263_1_651 or CP102263_1_85 or CP102263_1_96

6. ATP phosphohydrolase (disaccharide-importing) (rxn05608_c0), EC 7.5.2.1
   H2O [cytosol] + ATP [cytosol] + Amylotriose [extracellular space] -> H+ [cytosol] + ADP [cytosol] + Phosphate [cytosol] + Amylotriose [cytosol]
   Genes: CP102263_1_2379
   MetaNetX MNXR101358

7. ATP phosphohydrolase (disaccharide-importing) (rxn10833_c0), EC 7.5.2.2
   H2O [cytosol] + ATP [cytosol] + Maltoheptaose [extracellular space] -> H+ [cytosol] + ADP [cytosol] + Phosphate [cytosol] + Maltoheptaose [cytosol]
   Genes: CP102263_1_2379

8. ATP phosphohydrolase (disaccharide-importing) (rxn10839_c0), EC 3.6.3.18
   H2O [cytosol] + ATP [cytosol] + TRHL [extracellular space] -> H+ [cytosol] + TRHL [cytosol] + ADP [cytosol] + Phosphate [cytosol]
   Genes: CP102263_1_2379

9. ATP phosphohydrolase (disaccharide-importing) (rxn18552_c0), EC 3.6.3.18
   H2O [cytosol] + ATP [cytosol] + Stachyose [extracellular space] -> H+ [cytosol] + ADP [cytosol] + Phosphate [cytosol] + Stachyose [cytosol]
   Genes: CP102263_1_2379

10. ATP phosphohydrolase (lbeta-lactose importing) (rxn90005_c0), EC 7.5.2.2
   H2O [cytosol] + ATP [cytosol] + beta-Lactose [extracellular space] -> H+ [cytosol] + ADP [cytosol] + Phosphate [cytosol] + beta-Lactose [cytosol]
   Genes: CP102263_1_2379

11. Lactose galactohydrolase (rxn15136_c0), EC 3.2.1.108
   H2O + beta-Lactose -> beta-D-Glucose + beta D-Galactose  (cytosol)
   Genes: CP102263_1_1001 or CP102263_1_2647 or CP102263_1_564 or CP102263_1_565 or CP102263_1_566 or CP102263_1_648 or CP102263_1_651 or CP102263_1_85 or CP102263_1_96

12. Lactose galactohydrolase (rxn35560_c0), EC 3.2.1.108
   H2O + beta-Lactose -> D-Glucose + Galactose  (cytosol)
   Genes: CP102263_1_1001 or CP102263_1_2647 or CP102263_1_564 or CP102263_1_565 or CP102263_1_566 or CP102263_1_648 or CP102263_1_651 or CP102263_1_85 or CP102263_1_96

13. Lacto-N-biose ABC transporter (rxn90009_c0), EC 7.5.2.2
   H2O [cytosol] + ATP [cytosol] + Lacto-N-biose [extracellular space] -> H+ [cytosol] + ADP [cytosol] + Phosphate [cytosol] + Lacto-N-biose [cytosol]
   Genes: CP102263_1_2379